One subsystem of bsubtilis (hollowjellyfish0405/GEM-Analysis-gapseq-AlphaGEM-Zebrafish), a genome-scale metabolic model of an organism or community that the file does not name: 4 reactions and 2 genes.

1. ATP:thiamine diphosphotransferase, EC 2.7.6.2
   ATP + Thiamin => H+ + TPP + AMP  (cytosol)
   Genes: sp_O34664_O34664

2. ATP:thiamine-diphosphate phosphotransferase, EC 2.7.6.2
   TPP + ATP => ADP + Thiamin triphosphate  (cytosol)
   Genes: sp_O34664_O34664

3. 2-methyl-4-amino-5-hydroxymethylpyrimidine-diphosphate:4-methyl-5-(2-phosphoethyl)-thiazole 2-methyl-4-aminopyridine-5-methenyltransferase, EC 2.5.1.3
   4-Methyl-5--2-phosphoethyl-thiazole + 4-Amino-2-methyl-5-diphosphomethylpyrimidine => PPi + Thiamine phosphate  (cytosol)
   Genes: sp_P39594_P39594

4. thiamine-phosphate diphosphorylase, EC 2.5.1.3
   H+ + 4-Amino-2-methyl-5-diphosphomethylpyrimidine + 2-(2-Carboxy-4-methylthiazol-5-yl)ethyl phosphate => PPi + CO2 + Thiamine phosphate  (cytosol)
   Genes: sp_P39594_P39594

Subsystem: thiamine diphosphate biosynthesis IV (eukaryotes)